Pathway: Biosynthesis of amino acids - Enterococcus avium
KEGG pathway eav01230
Organism: Enterococcus avium (Prokaryotes > Bacteria > Bacilli > Enterococcus)
Projected from a reference pathway through KEGG orthologs, so not all of it need apply to this organism.
Class: Pathway map

[Valine/isoleucine biosynthesis, pyruvate => valine / 2-oxobutanoate => isoleucine (module M00019, complete in this genome)]
(1) Pyruvate => (S)-2-Acetolactate. (S)-2-Acetolactate + CO2 <=> 2 Pyruvate (R00226, EC 2.2.1.6). Catalysed by acetolactate synthase I/II/III large subunit: ilvB (EH197_13900), ilvB (EH197_16355), alsS (EH197_17220); acetolactate synthase I/III small subunit: ilvN (EH197_13905), ilvN (EH197_16350).
(2) (S)-2-Acetolactate <=> 3-Hydroxy-3-methyl-2-oxobutanoic acid (R05071, EC 1.1.1.86). Catalysed by ketol-acid reductoisomerase: ilvC (EH197_16345).
(3) 3-Hydroxy-3-methyl-2-oxobutanoic acid => (R)-2,3-Dihydroxy-3-methylbutanoate. (R)-2,3-Dihydroxy-3-methylbutanoate + NADP+ <=> 3-Hydroxy-3-methyl-2-oxobutanoic acid + NADPH + H+ (R04440, EC 1.1.1.86). Catalysed by ketol-acid reductoisomerase: ilvC.
* Alternative to steps 2-3: (S)-2-Acetolactate => (R)-2,3-Dihydroxy-3-methylbutanoate. (R)-2,3-Dihydroxy-3-methylbutanoate + NADP+ <=> (S)-2-Acetolactate + NADPH + H+ (R04439, EC 1.1.1.86). Catalysed by ketol-acid reductoisomerase: ilvC.
(4) (R)-2,3-Dihydroxy-3-methylbutanoate => 3-Methyl-2-oxobutanoic acid. (R)-2,3-Dihydroxy-3-methylbutanoate <=> 3-Methyl-2-oxobutanoic acid + H2O (R04441, EC 4.2.1.9). Catalysed by dihydroxy-acid dehydratase: ilvD (EH197_16360).
(5) 3-Methyl-2-oxobutanoic acid <=> L-Valine. L-Valine + 2-Oxoglutarate <=> 3-Methyl-2-oxobutanoic acid + L-Glutamate (R01214, EC 2.6.1.42). Catalysed by branched-chain amino acid aminotransferase: EH197_15010.
(6) New starting compound: 2-Oxobutanoate => (S)-2-Aceto-2-hydroxybutanoate. Pyruvate + 2-Oxobutanoate <=> (S)-2-Aceto-2-hydroxybutanoate + CO2 (R08648, EC 2.2.1.6). Catalysed by acetolactate synthase I/II/III large subunit: ilvB, alsS; acetolactate synthase I/III small subunit: ilvN.
(7) (S)-2-Aceto-2-hydroxybutanoate <=> (R)-3-Hydroxy-3-methyl-2-oxopentanoate (R05069, EC 1.1.1.86). Catalysed by ketol-acid reductoisomerase: ilvC.
(8) (R)-3-Hydroxy-3-methyl-2-oxopentanoate => (R)-2,3-Dihydroxy-3-methylpentanoate. (R)-2,3-Dihydroxy-3-methylpentanoate + NADP+ <=> (R)-3-Hydroxy-3-methyl-2-oxopentanoate + NADPH + H+ (R05068, EC 1.1.1.86). Catalysed by ketol-acid reductoisomerase: ilvC.
(9) (R)-2,3-Dihydroxy-3-methylpentanoate => (S)-3-Methyl-2-oxopentanoic acid. (R)-2,3-Dihydroxy-3-methylpentanoate <=> (S)-3-Methyl-2-oxopentanoic acid + H2O (R05070, EC 4.2.1.9). Catalysed by dihydroxy-acid dehydratase: ilvD.
(10) (S)-3-Methyl-2-oxopentanoic acid <=> L-Isoleucine. L-Isoleucine + 2-Oxoglutarate <=> (S)-3-Methyl-2-oxopentanoic acid + L-Glutamate (R02199, EC 2.6.1.42). Catalysed by branched-chain amino acid aminotransferase: EH197_15010.

[Methionine biosynthesis, aspartate => homoserine => methionine (module M00017, complete in this genome)]
(1) L-Aspartate => 4-Phospho-L-aspartate. ATP + L-Aspartate <=> ADP + 4-Phospho-L-aspartate (R00480, EC 2.7.2.4). Catalysed by aspartate kinase: EH197_10335.
(2) 4-Phospho-L-aspartate => L-Aspartate 4-semialdehyde. L-Aspartate 4-semialdehyde + Orthophosphate + NADP+ <=> 4-Phospho-L-aspartate + NADPH + H+ (R02291, EC 1.2.1.11). Catalysed by aspartate-semialdehyde dehydrogenase: EH197_09690.
(3) L-Aspartate 4-semialdehyde => L-Homoserine. L-Homoserine + NAD+ <=> L-Aspartate 4-semialdehyde + NADH + H+ (R01773, EC 1.1.1.3). Catalysed by homoserine dehydrogenase: EH197_10850. Alternatively: L-Homoserine + NADP+ <=> L-Aspartate 4-semialdehyde + NADPH + H+ (R01775, EC 1.1.1.3). Catalysed by homoserine dehydrogenase: EH197_10850.
(4) L-Homoserine => O-Succinyl-L-homoserine. Succinyl-CoA + L-Homoserine <=> CoA + O-Succinyl-L-homoserine (R01777, EC 2.3.1.46). Catalysed by homoserine O-succinyltransferase/O-acetyltransferase: metA (EH197_10870).
(5) O-Succinyl-L-homoserine => L-Cystathionine. O-Succinyl-L-homoserine + L-Cysteine <=> L-Cystathionine + Succinate (R03260, EC 2.5.1.48). Catalysed by cystathionine gamma-synthase: EH197_02035.
(6) From the product of step 3: L-Homoserine => O-Phospho-L-homoserine. ATP + L-Homoserine <=> ADP + O-Phospho-L-homoserine (R01771, EC 2.7.1.39). Catalysed by homoserine kinase: EH197_10860.
(7) O-Phospho-L-homoserine => L-Cystathionine. Reaction R13363. No gene is listed for this step.
(8) L-Cystathionine => L-Homocysteine. L-Cystathionine + H2O <=> L-Homocysteine + Ammonia + Pyruvate (R01286, EC 4.4.1.13). Catalysed by cysteine-S-conjugate beta-lyase: EH197_07310, EH197_20740; cysteine-S-conjugate beta-lyase: EH197_02040, EH197_04040, EH197_09125, EH197_10120, EH197_23450.
(9) L-Homocysteine => L-Methionine. 5-Methyltetrahydrofolate + L-Homocysteine <=> Tetrahydrofolate + L-Methionine (R00946, EC 2.1.1.13). Catalysed by 5-methyltetrahydrofolate--homocysteine methyltransferase: EH197_12125.

[Histidine biosynthesis, PRPP => histidine (module M00026, complete in this genome)]
(1) 5-Phospho-alpha-D-ribose 1-diphosphate => 1-(5-Phospho-D-ribosyl)-ATP. 1-(5-Phospho-D-ribosyl)-ATP + Diphosphate <=> ATP + 5-Phospho-alpha-D-ribose 1-diphosphate (R01071, EC 2.4.2.17). Catalysed by ATP phosphoribosyltransferase: EH197_10930.
(2) 1-(5-Phospho-D-ribosyl)-ATP => Phosphoribosyl-AMP. 1-(5-Phospho-D-ribosyl)-ATP + H2O <=> Phosphoribosyl-AMP + Diphosphate (R04035, EC 3.6.1.31). Catalysed by phosphoribosyl-AMP cyclohydrolase / phosphoribosyl-ATP pyrophosphohydrolase: EH197_10965.
(3) Phosphoribosyl-AMP => 5-(5-Phospho-D-ribosylaminoformimino)-1-(5-phosphoribosyl)-imidazole-4-carboxamide. Phosphoribosyl-AMP + H2O <=> 5-(5-Phospho-D-ribosylaminoformimino)-1-(5-phosphoribosyl)-imidazole-4-carboxamide (R04037, EC 3.5.4.19). Catalysed by phosphoribosyl-AMP cyclohydrolase / phosphoribosyl-ATP pyrophosphohydrolase: EH197_10965.
(4) 5-(5-Phospho-D-ribosylaminoformimino)-1-(5-phosphoribosyl)-imidazole-4-carboxamide <=> N-(5'-Phospho-D-1'-ribulosylformimino)-5-amino-1-(5''-phospho-D-ribosyl)-4-imidazolecarboxamide (R04640, EC 5.3.1.16). Catalysed by phosphoribosylformimino-5-aminoimidazole carboxamide ribotide isomerase: hisA (EH197_10955).
(5) N-(5'-Phospho-D-1'-ribulosylformimino)-5-amino-1-(5''-phospho-D-ribosyl)-4-imidazolecarboxamide => D-erythro-1-(Imidazol-4-yl)glycerol 3-phosphate. N-(5'-Phospho-D-1'-ribulosylformimino)-5-amino-1-(5''-phospho-D-ribosyl)-4-imidazolecarboxamide + L-Glutamine <=> D-erythro-1-(Imidazol-4-yl)glycerol 3-phosphate + 1-(5'-Phosphoribosyl)-5-amino-4-imidazolecarboxamide + L-Glutamate (R04558, EC 4.3.2.10). Catalysed by imidazole glycerol-phosphate synthase subunit HisF: hisF (EH197_10960); imidazole glycerol-phosphate synthase subunit HisH: hisH (EH197_10950).
(6) D-erythro-1-(Imidazol-4-yl)glycerol 3-phosphate => 3-(Imidazol-4-yl)-2-oxopropyl phosphate. D-erythro-1-(Imidazol-4-yl)glycerol 3-phosphate <=> 3-(Imidazol-4-yl)-2-oxopropyl phosphate + H2O (R03457, EC 4.2.1.19). Catalysed by imidazoleglycerol-phosphate dehydratase: hisB (EH197_10945).
(7) 3-(Imidazol-4-yl)-2-oxopropyl phosphate => L-Histidinol phosphate. L-Histidinol phosphate + 2-Oxoglutarate <=> 3-(Imidazol-4-yl)-2-oxopropyl phosphate + L-Glutamate (R03243, EC 2.6.1.9). Catalysed by histidinol-phosphate aminotransferase: EH197_10940.
(8) L-Histidinol phosphate => L-Histidinol. L-Histidinol phosphate + H2O <=> L-Histidinol + Orthophosphate (R03013, EC 3.1.3.15). Catalysed by histidinol-phosphatase (PHP family): EH197_10970, EH197_17660.
(9) L-Histidinol => L-Histidinal. L-Histidinol + NAD+ <=> L-Histidinal + NADH + H+ (R03012, EC 1.1.1.23). Catalysed by histidinol dehydrogenase: hisD (EH197_10935).
(10) L-Histidinal => L-Histidine. L-Histidinal + H2O + NAD+ <=> L-Histidine + NADH + H+ (R01163, EC 1.1.1.23). Catalysed by histidinol dehydrogenase: hisD.

[Lysine biosynthesis, DAP dehydrogenase pathway, aspartate => lysine (module M00526, complete in this genome)]
(1) L-Aspartate => 4-Phospho-L-aspartate. Reaction R00480 (EH197_10335), as in step 1 of module M00017.
(2) 4-Phospho-L-aspartate => L-Aspartate 4-semialdehyde. Reaction R02291 (EH197_09690), as in step 2 of module M00017.
(3) L-Aspartate 4-semialdehyde => (2S,4S)-4-Hydroxy-2,3,4,5-tetrahydrodipicolinate. L-Aspartate 4-semialdehyde + Pyruvate <=> (2S,4S)-4-Hydroxy-2,3,4,5-tetrahydrodipicolinate + H2O (R10147, EC 4.3.3.7). Catalysed by 4-hydroxy-tetrahydrodipicolinate synthase: dapA (EH197_02325), dapA (EH197_06855), EH197_06935, dapA (EH197_22785).
(4) (2S,4S)-4-Hydroxy-2,3,4,5-tetrahydrodipicolinate => 2,3,4,5-Tetrahydrodipicolinate. 2,3,4,5-Tetrahydrodipicolinate + NAD+ + H2O <=> (2S,4S)-4-Hydroxy-2,3,4,5-tetrahydrodipicolinate + NADH + H+ (R04198, EC 1.17.1.8). Catalysed by 4-hydroxy-tetrahydrodipicolinate reductase: EH197_06930, EH197_20745. Alternatively: 2,3,4,5-Tetrahydrodipicolinate + NADP+ + H2O <=> (2S,4S)-4-Hydroxy-2,3,4,5-tetrahydrodipicolinate + NADPH + H+ (R04199, EC 1.17.1.8). Catalysed by 4-hydroxy-tetrahydrodipicolinate reductase: EH197_06930, EH197_20745.
(5) 2,3,4,5-Tetrahydrodipicolinate => L-2-Amino-6-oxoheptanedioate. L-2-Amino-6-oxoheptanedioate <=> 2,3,4,5-Tetrahydrodipicolinate + H2O (R04336). Non-enzymatic.
(6) L-2-Amino-6-oxoheptanedioate => meso-2,6-Diaminoheptanedioate. meso-2,6-Diaminoheptanedioate + NADP+ + H2O <=> L-2-Amino-6-oxoheptanedioate + Ammonia + NADPH + H+ (R02755, EC 1.4.1.16). Catalysed by diaminopimelate dehydrogenase: EH197_09270.
(7) meso-2,6-Diaminoheptanedioate => L-Lysine. meso-2,6-Diaminoheptanedioate <=> L-Lysine + CO2 (R00451, EC 4.1.1.20). Catalysed by diaminopimelate decarboxylase: lysA (EH197_06955).

[Tryptophan biosynthesis, chorismate => tryptophan (module M00023, complete in this genome)]
(1) Chorismate => Anthranilate. Chorismate + Ammonia <=> Anthranilate + Pyruvate + H2O (R00985, EC 4.1.3.27). Catalysed by anthranilate synthase component I: trpE (EH197_01815); anthranilate synthase component II: EH197_01820. Alternatively: Chorismate + L-Glutamine <=> Anthranilate + Pyruvate + L-Glutamate (R00986, EC 4.1.3.27). Catalysed by anthranilate synthase component I: trpE; anthranilate synthase component II: EH197_01820.
(2) Anthranilate => N-(5-Phospho-D-ribosyl)anthranilate. N-(5-Phospho-D-ribosyl)anthranilate + Diphosphate <=> Anthranilate + 5-Phospho-alpha-D-ribose 1-diphosphate (R01073, EC 2.4.2.18). Catalysed by anthranilate phosphoribosyltransferase: trpD (EH197_01825).
(3) N-(5-Phospho-D-ribosyl)anthranilate <=> 1-(2-Carboxyphenylamino)-1-deoxy-D-ribulose 5-phosphate (R03509, EC 5.3.1.24). Catalysed by phosphoribosylanthranilate isomerase: EH197_01835.
(4) 1-(2-Carboxyphenylamino)-1-deoxy-D-ribulose 5-phosphate => Indoleglycerol phosphate. 1-(2-Carboxyphenylamino)-1-deoxy-D-ribulose 5-phosphate <=> Indoleglycerol phosphate + CO2 + H2O (R03508, EC 4.1.1.48). Catalysed by indole-3-glycerol phosphate synthase: trpC (EH197_01830).
(5) Indoleglycerol phosphate => L-Tryptophan. L-Serine + Indoleglycerol phosphate <=> L-Tryptophan + D-Glyceraldehyde 3-phosphate + H2O (R02722, EC 4.2.1.20). Catalysed by tryptophan synthase alpha chain: EH197_01845, EH197_06690; tryptophan synthase beta chain: trpB (EH197_01840).

[Glycolysis, core module involving three-carbon compounds (module M00002, complete in this genome)]
(1) Glycerone phosphate <=> D-Glyceraldehyde 3-phosphate. D-Glyceraldehyde 3-phosphate <=> Glycerone phosphate (R01015, EC 5.3.1.1). Catalysed by triosephosphate isomerase (TIM): EH197_04925, EH197_05410, EH197_06195, EH197_13700.
(2) D-Glyceraldehyde 3-phosphate <=> 3-Phospho-D-glyceroyl phosphate. D-Glyceraldehyde 3-phosphate + Orthophosphate + NAD+ <=> 3-Phospho-D-glyceroyl phosphate + NADH + H+ (R01061, EC 1.2.1.12). Catalysed by glyceraldehyde 3-phosphate dehydrogenase (phosphorylating): gap (EH197_13690), gap (EH197_15030).
(3) 3-Phospho-D-glyceroyl phosphate <=> 3-Phospho-D-glycerate. ATP + 3-Phospho-D-glycerate <=> ADP + 3-Phospho-D-glyceroyl phosphate (R01512, EC 2.7.2.3). Catalysed by phosphoglycerate kinase: pgk (EH197_13695).
(4) 3-Phospho-D-glycerate <=> 2-Phospho-D-glycerate. 2-Phospho-D-glycerate <=> 3-Phospho-D-glycerate (R01518, EC 5.4.2.11). Catalysed by 2,3-bisphosphoglycerate-dependent phosphoglycerate mutase: EH197_07780, EH197_16110.
(5) 2-Phospho-D-glycerate <=> Phosphoenolpyruvate. 2-Phospho-D-glycerate <=> Phosphoenolpyruvate + H2O (R00658, EC 4.2.1.11). Catalysed by enolase 1/2/3: EH197_13705.
(6) Phosphoenolpyruvate => Pyruvate. ATP + Pyruvate <=> ADP + Phosphoenolpyruvate (R00200, EC 2.7.1.40). Catalysed by pyruvate kinase: pyk (EH197_16510).

[Ornithine biosynthesis, glutamate => ornithine (module M00028, complete in this genome)]
(1) L-Glutamate => N-Acetyl-L-glutamate. Acetyl-CoA + L-Glutamate <=> CoA + N-Acetyl-L-glutamate (R00259, EC 2.3.1.1). Catalysed by glutamate N-acetyltransferase / amino-acid N-acetyltransferase: argJ (EH197_15210).
(2) N-Acetyl-L-glutamate => N-Acetyl-L-glutamate 5-phosphate. ATP + N-Acetyl-L-glutamate <=> ADP + N-Acetyl-L-glutamate 5-phosphate (R02649, EC 2.7.2.8). Catalysed by acetylglutamate kinase: argB (EH197_15215).
(3) N-Acetyl-L-glutamate 5-phosphate => N-Acetyl-L-glutamate 5-semialdehyde. N-Acetyl-L-glutamate 5-semialdehyde + Orthophosphate + NADP+ <=> N-Acetyl-L-glutamate 5-phosphate + NADPH + H+ (R03443, EC 1.2.1.38). Catalysed by N-acetyl-gamma-glutamyl-phosphate reductase: EH197_15205.
(4) N-Acetyl-L-glutamate 5-semialdehyde => N-Acetylornithine. N-Acetylornithine + 2-Oxoglutarate <=> N-Acetyl-L-glutamate 5-semialdehyde + L-Glutamate (R02283, EC 2.6.1.11). Catalysed by acetylornithine/N-succinyldiaminopimelate aminotransferase: EH197_15220.
(5) N-Acetylornithine => L-Ornithine. N-Acetylornithine + L-Glutamate <=> L-Ornithine + N-Acetyl-L-glutamate (R02282, EC 2.3.1.35). Catalysed by glutamate N-acetyltransferase / amino-acid N-acetyltransferase: argJ.

[Pentose phosphate pathway, non-oxidative phase, fructose-6P => ribose-5P (module M00007, complete in this genome)]
(1) D-Fructose 6-phosphate + D-Glyceraldehyde 3-phosphate <=> D-Erythrose 4-phosphate + D-Xylulose 5-phosphate (R01067, EC 2.2.1.1). Catalysed by transketolase: EH197_03225, EH197_03230, tkt (EH197_05545), EH197_06225, EH197_06230, EH197_08245, EH197_08250, tkt (EH197_15090).
(2) D-Erythrose 4-phosphate + D-Fructose 6-phosphate <=> Sedoheptulose 7-phosphate + D-Glyceraldehyde 3-phosphate. Sedoheptulose 7-phosphate + D-Glyceraldehyde 3-phosphate <=> D-Erythrose 4-phosphate + D-Fructose 6-phosphate (R08575, EC 2.2.1.2). Catalysed by transaldolase: fsa (EH197_06190), fsa (EH197_06655).
(3) Sedoheptulose 7-phosphate + D-Glyceraldehyde 3-phosphate <=> D-Ribose 5-phosphate + D-Xylulose 5-phosphate (R01641, EC 2.2.1.1). Catalysed by transketolase: EH197_03225, EH197_03230, tkt, EH197_06225, EH197_06230, EH197_08245, EH197_08250.
(4) D-Xylulose 5-phosphate <=> D-Ribulose 5-phosphate. D-Ribulose 5-phosphate <=> D-Xylulose 5-phosphate (R01529, EC 5.1.3.1). Catalysed by ribulose-phosphate 3-epimerase: EH197_02725, rpe (EH197_04835), EH197_20875, EH197_22355.
(5) D-Ribulose 5-phosphate <=> D-Ribose 5-phosphate. D-Ribose 5-phosphate <=> D-Ribulose 5-phosphate (R01056, EC 5.3.1.6). Catalysed by ribose 5-phosphate isomerase A: rpiA (EH197_07785); ribose 5-phosphate isomerase B: rpiB (EH197_04840), rpiB (EH197_06185).

[Formaldehyde assimilation, ribulose monophosphate pathway (module M00345, complete in this genome)]
(1) D-Ribulose 5-phosphate + Formaldehyde <=> D-arabino-Hex-3-ulose 6-phosphate (R05338, EC 4.1.2.43). Catalysed by 3-hexulose-6-phosphate synthase: hxlA (EH197_05785), hxlA (EH197_09440), EH197_17130.
(2) D-arabino-Hex-3-ulose 6-phosphate <=> D-Fructose 6-phosphate (R05339, EC 5.3.1.27). Catalysed by 6-phospho-3-hexuloisomerase: EH197_02720, hxlB (EH197_05790), hxlB (EH197_09435), hxlB (EH197_17125).
(3) D-Fructose 6-phosphate <=> D-Fructose 1,6-bisphosphate. ATP + D-Fructose 6-phosphate <=> ADP + D-Fructose 1,6-bisphosphate (R00756, EC 2.7.1.11). Catalysed by 6-phosphofructokinase 1: EH197_08795, pfkA (EH197_16515).
(4) D-Fructose 1,6-bisphosphate <=> D-Glyceraldehyde 3-phosphate. D-Fructose 1,6-bisphosphate <=> Glycerone phosphate + D-Glyceraldehyde 3-phosphate (R01068, EC 4.1.2.13). Catalysed by fructose-bisphosphate aldolase, class II: EH197_02665, EH197_05405, EH197_06300, EH197_12635, EH197_12680, EH197_13540, EH197_13730, EH197_19425, EH197_20190, EH197_20880, EH197_22625, EH197_22630; fructose-bisphosphate aldolase, class I: EH197_03450.

[Citrate cycle, first carbon oxidation, oxaloacetate => 2-oxoglutarate (module M00010, complete in this genome)]
(1) Oxaloacetate + Acetyl-CoA => Citrate. Citrate + CoA <=> Acetyl-CoA + H2O + Oxaloacetate (R00351, EC 2.3.3.1, 2.3.3.5). Catalysed by citrate synthase: EH197_17175.
(2) Citrate => Isocitrate. Citrate <=> cis-Aconitate + H2O (R01325, EC 4.2.1.3). Catalysed by aconitate hydratase: acnA (EH197_17180). Then: Isocitrate <=> cis-Aconitate + H2O (R01900, EC 4.2.1.3). Catalysed by aconitate hydratase: acnA. Alternatively: Citrate <=> Isocitrate (R01324, EC 4.2.1.3). Catalysed by aconitate hydratase: acnA.
(3) Isocitrate => 2-Oxoglutarate. Isocitrate + NADP+ <=> Oxalosuccinate + NADPH + H+ (R01899, EC 1.1.1.42). Catalysed by isocitrate dehydrogenase: EH197_17185. Then: Oxalosuccinate <=> 2-Oxoglutarate + CO2 (R00268, EC 1.1.1.42). Catalysed by isocitrate dehydrogenase: EH197_17185. Alternatively: Isocitrate + NADP+ <=> 2-Oxoglutarate + CO2 + NADPH + H+ (R00267, EC 1.1.1.42). Catalysed by isocitrate dehydrogenase: EH197_17185.

[Proline biosynthesis, glutamate => proline (module M00015, complete in this genome)]
(1) L-Glutamate => L-Glutamyl 5-phosphate. ATP + L-Glutamate <=> ADP + L-Glutamyl 5-phosphate (R00239, EC 2.7.2.11). Catalysed by glutamate 5-kinase: proB (EH197_03270), proB (EH197_10820).
(2) L-Glutamyl 5-phosphate => L-Glutamate 5-semialdehyde. L-Glutamate 5-semialdehyde + Orthophosphate + NADP+ <=> L-Glutamyl 5-phosphate + NADPH + H+ (R03313, EC 1.2.1.41). Catalysed by glutamate-5-semialdehyde dehydrogenase: EH197_10815.
(3) L-Glutamate 5-semialdehyde => (S)-1-Pyrroline-5-carboxylate. L-Glutamate 5-semialdehyde <=> (S)-1-Pyrroline-5-carboxylate + H2O (R03314). Non-enzymatic.
(4) (S)-1-Pyrroline-5-carboxylate => L-Proline. L-Proline + NADP+ <=> (S)-1-Pyrroline-5-carboxylate + NADPH + H+ (R01251, EC 1.5.1.2). Catalysed by pyrroline-5-carboxylate reductase: proC (EH197_00990).

[Arginine biosynthesis, ornithine => arginine (module M00844, complete in this genome)]
(1) Carbamoyl phosphate + L-Ornithine => L-Citrulline. Carbamoyl phosphate + L-Ornithine <=> Orthophosphate + L-Citrulline (R01398, EC 2.1.3.3). Catalysed by ornithine carbamoyltransferase: argF (EH197_18355).
(2) L-Citrulline + L-Aspartate => N-(L-Arginino)succinate. ATP + L-Citrulline + L-Aspartate <=> AMP + Diphosphate + N-(L-Arginino)succinate (R01954, EC 6.3.4.5). Catalysed by argininosuccinate synthase: EH197_23980.
(3) N-(L-Arginino)succinate => L-Arginine + Fumarate. N-(L-Arginino)succinate <=> Fumarate + L-Arginine (R01086, EC 4.3.2.1). Catalysed by argininosuccinate lyase: argH (EH197_23985).

[Cysteine biosynthesis, serine => cysteine (module M00021, complete in this genome)]
(1) L-Serine => O-Acetyl-L-serine. L-Serine + Acetyl-CoA <=> O-Acetyl-L-serine + CoA (R00586, EC 2.3.1.30). Catalysed by serine O-acetyltransferase: cysE (EH197_01300).
(2) O-Acetyl-L-serine + Hydrogen sulfide => L-Cysteine. O-Acetyl-L-serine + Hydrogen sulfide <=> L-Cysteine + Acetate (R00897, EC 2.5.1.47). Catalysed by cysteine synthase: cysK (EH197_03100), cysK (EH197_15975), EH197_23070.

[Lysine biosynthesis, succinyl-DAP pathway, aspartate => lysine (module M00016, partly present)]
(1) L-Aspartate => 4-Phospho-L-aspartate. Reaction R00480 (EH197_10335), as in step 1 of module M00017.
(2) 4-Phospho-L-aspartate => L-Aspartate 4-semialdehyde. Reaction R02291 (EH197_09690), as in step 2 of module M00017.
(3) L-Aspartate 4-semialdehyde => (2S,4S)-4-Hydroxy-2,3,4,5-tetrahydrodipicolinate. Reaction R10147 (dapA, EH197_06935), as in step 3 of module M00526.
(4) (2S,4S)-4-Hydroxy-2,3,4,5-tetrahydrodipicolinate => 2,3,4,5-Tetrahydrodipicolinate. Reaction R04198 (EH197_06930, EH197_20745), as in step 4 of module M00526. Alternatively: Reaction R04199 (EH197_06930, EH197_20745), as in step 4 of module M00526.
(5) 2,3,4,5-Tetrahydrodipicolinate => N-Succinyl-2-L-amino-6-oxoheptanedioate. Succinyl-CoA + 2,3,4,5-Tetrahydrodipicolinate + H2O <=> CoA + N-Succinyl-2-L-amino-6-oxoheptanedioate (R04365, EC 2.3.1.117). Catalysed by 2,3,4,5-tetrahydropyridine-2,6-dicarboxylate N-succinyltransferase: dapD (EH197_06925).
(6) N-Succinyl-2-L-amino-6-oxoheptanedioate => N-Succinyl-LL-2,6-diaminoheptanedioate. N-Succinyl-LL-2,6-diaminoheptanedioate + 2-Oxoglutarate <=> N-Succinyl-2-L-amino-6-oxoheptanedioate + L-Glutamate (R04475, EC 2.6.1.17). Catalysed by acetylornithine/N-succinyldiaminopimelate aminotransferase: EH197_15220.
(7) N-Succinyl-LL-2,6-diaminoheptanedioate => LL-2,6-Diaminoheptanedioate. Reaction R02734. No gene is listed for this step.
(8) LL-2,6-Diaminoheptanedioate <=> meso-2,6-Diaminoheptanedioate (R02735, EC 5.1.1.7). Catalysed by diaminopimelate epimerase: EH197_06960.
(9) meso-2,6-Diaminoheptanedioate => L-Lysine. Reaction R00451 (lysA), as in step 7 of module M00526.

[Shikimate pathway, phosphoenolpyruvate + erythrose-4P => chorismate (module M00022, partly present)]
(1) Phosphoenolpyruvate + D-Erythrose 4-phosphate => 2-Dehydro-3-deoxy-D-arabino-heptonate 7-phosphate. Phosphoenolpyruvate + D-Erythrose 4-phosphate + H2O <=> 2-Dehydro-3-deoxy-D-arabino-heptonate 7-phosphate + Orthophosphate (R01826, EC 2.5.1.54). Catalysed by 3-deoxy-7-phosphoheptulonate synthase: aroF (EH197_15445).
(2) 2-Dehydro-3-deoxy-D-arabino-heptonate 7-phosphate => 3-Dehydroquinate. 2-Dehydro-3-deoxy-D-arabino-heptonate 7-phosphate <=> 3-Dehydroquinate + Orthophosphate (R03083, EC 4.2.3.4). Catalysed by 3-dehydroquinate synthase: EH197_15450.
(3) 3-Dehydroquinate => 3-Dehydroshikimate. 3-Dehydroquinate <=> 3-Dehydroshikimate + H2O (R03084, EC 4.2.1.10). Catalysed by 3-dehydroquinate dehydratase I: EH197_11330, aroD (EH197_17040).
(4) 3-Dehydroshikimate => Shikimate. Reaction R02413. No gene is listed for this step.
(5) Shikimate => Shikimate 3-phosphate. ATP + Shikimate <=> ADP + Shikimate 3-phosphate (R02412, EC 2.7.1.71). Catalysed by shikimate kinase: EH197_15470.
(6) Shikimate 3-phosphate => 5-O-(1-Carboxyvinyl)-3-phosphoshikimate. Phosphoenolpyruvate + Shikimate 3-phosphate <=> Orthophosphate + 5-O-(1-Carboxyvinyl)-3-phosphoshikimate (R03460, EC 2.5.1.19). Catalysed by 3-phosphoshikimate 1-carboxyvinyltransferase: aroA (EH197_15465).
(7) 5-O-(1-Carboxyvinyl)-3-phosphoshikimate => Chorismate. 5-O-(1-Carboxyvinyl)-3-phosphoshikimate <=> Chorismate + Orthophosphate (R01714, EC 4.2.3.5). Catalysed by chorismate synthase: EH197_15455.

[Cysteine biosynthesis, methionine => cysteine (module M00609, partly present)]
(1) L-Methionine => S-Adenosyl-L-methionine. Orthophosphate + Diphosphate + S-Adenosyl-L-methionine <=> ATP + L-Methionine + H2O (R00177, EC 2.5.1.6). Catalysed by S-adenosylmethionine synthetase: EH197_22090.
(2) S-Adenosyl-L-methionine <=> S-Adenosyl-L-homocysteine (R10404, EC 2.1.1.-). Catalysed by putative AdoMet-dependent methyltransferase: EH197_23065.
(3) S-Adenosyl-L-homocysteine => S-Ribosyl-L-homocysteine. S-Adenosyl-L-homocysteine + H2O <=> S-Ribosyl-L-homocysteine + Adenine (R00194, EC 3.2.2.9). Catalysed by adenosylhomocysteine nucleosidase: EH197_21930.
(4) S-Ribosyl-L-homocysteine => L-Homocysteine. S-Ribosyl-L-homocysteine <=> (S)-4,5-Dihydroxypentane-2,3-dione + L-Homocysteine (R01291, EC 4.4.1.21). Catalysed by S-ribosylhomocysteine lyase: EH197_23060.
(5) L-Homocysteine => L-Cystathionine. Reaction R10305. No gene is listed for this step.
(6) L-Cystathionine => L-Cysteine. Reaction R01001. No gene is listed for this step.

[Isoleucine biosynthesis, pyruvate => 2-oxobutanoate (module M00535, partly present)]
(1) Pyruvate => (R)-2-Methylmalate. Reaction R07399. No gene is listed for this step.
(2) (R)-2-Methylmalate => 2-Methylmaleate. (R)-2-Methylmalate <=> 2-Methylmaleate + H2O (R03896, EC 4.2.1.35). Catalysed by 3-isopropylmalate/(R)-2-methylmalate dehydratase large subunit: leuC (EH197_19735); 3-isopropylmalate/(R)-2-methylmalate dehydratase small subunit: leuD (EH197_19740).
(3) 2-Methylmaleate => D-erythro-3-Methylmalate. 2-Methylmaleate + H2O <=> D-erythro-3-Methylmalate (R03898, EC 4.2.1.35). Catalysed by 3-isopropylmalate/(R)-2-methylmalate dehydratase large subunit: leuC; 3-isopropylmalate/(R)-2-methylmalate dehydratase small subunit: leuD.
(4) D-erythro-3-Methylmalate => 2-Oxobutanoate. 2-Oxobutanoate + CO2 + NADH + H+ <=> D-erythro-3-Methylmalate + NAD+ (R00994, EC 1.1.1.85). Catalysed by 3-isopropylmalate dehydrogenase: leuB (EH197_19730).

[Serine biosynthesis, glycerate-3P => serine (module M00020, partly present)]
(1) 3-Phospho-D-glycerate <=> 3-Phosphonooxypyruvate. 3-Phospho-D-glycerate + NAD+ <=> 3-Phosphonooxypyruvate + NADH + H+ (R01513, EC 1.1.1.95). Catalysed by D-3-phosphoglycerate dehydrogenase / 2-oxoglutarate reductase: EH197_00775, EH197_06025, EH197_07280, EH197_08235.
(2) 3-Phosphonooxypyruvate <=> O-Phospho-L-serine. O-Phospho-L-serine + 2-Oxoglutarate <=> 3-Phosphonooxypyruvate + L-Glutamate (R04173, EC 2.6.1.52). Catalysed by phosphoserine aminotransferase: serC (EH197_07275).
(3) O-Phospho-L-serine => L-Serine. Reaction R00582. No gene is listed for this step.

[Further reactions]
* N-Acetyl-L-2-amino-6-oxopimelate => N6-Acetyl-LL-2,6-diaminoheptanedioate. N6-Acetyl-LL-2,6-diaminoheptanedioate + 2-Oxoglutarate <=> N-Acetyl-L-2-amino-6-oxopimelate + L-Glutamate (R04467, EC 2.6.1.-). Catalysed by aminotransferase: EH197_18200.
* L-Threonine => 2-Oxobutanoate. L-Threonine <=> 2-Oxobutanoate + Ammonia (R00996, EC 4.3.1.19). Catalysed by threonine dehydratase: tdcB (EH197_15960), ilvA (EH197_16340).
* L-Arginine => L-Ornithine + Urea. L-Arginine + H2O <=> L-Ornithine + Urea (R00551, EC 3.5.3.1). Catalysed by arginase: EH197_13875.
* O-Phospho-L-homoserine => L-Threonine. O-Phospho-L-homoserine + H2O <=> L-Threonine + Orthophosphate (R01466, EC 4.2.3.1). Catalysed by threonine synthase: EH197_10855.
* Prephenate => Phenylpyruvate. Prephenate <=> Phenylpyruvate + H2O + CO2 (R01373, EC 4.2.1.51). Catalysed by prephenate dehydratase: pheA (EH197_15475).
* Phenylpyruvate => L-Phenylalanine. L-Phenylalanine + 2-Oxoglutarate <=> Phenylpyruvate + L-Glutamate (R00694, EC 2.6.1.9). Catalysed by histidinol-phosphate aminotransferase: EH197_10940.
* Prephenate => 3-(4-Hydroxyphenyl)pyruvate. Prephenate + NAD+ <=> 3-(4-Hydroxyphenyl)pyruvate + CO2 + NADH + H+ (R01728, EC 1.3.1.12). Catalysed by prephenate dehydrogenase: EH197_15460.
* 3-(4-Hydroxyphenyl)pyruvate => L-Tyrosine. L-Tyrosine + 2-Oxoglutarate <=> 3-(4-Hydroxyphenyl)pyruvate + L-Glutamate (R00734, EC 2.6.1.9). Catalysed by histidinol-phosphate aminotransferase: EH197_10940.
* L-Arogenate => L-Phenylalanine. L-Arogenate <=> L-Phenylalanine + H2O + CO2 (R00691, EC 4.2.1.51). Catalysed by prephenate dehydratase: pheA.
* D-Ribose 5-phosphate => 5-Phospho-alpha-D-ribose 1-diphosphate. ATP + D-Ribose 5-phosphate <=> AMP + 5-Phospho-alpha-D-ribose 1-diphosphate (R01049, EC 2.7.6.1). Catalysed by ribose-phosphate pyrophosphokinase: EH197_07665, EH197_11365.
* Pyruvate => Oxaloacetate. ATP + Pyruvate + HCO3- <=> ADP + Orthophosphate + Oxaloacetate (R00344, EC 6.4.1.1). Catalysed by pyruvate carboxylase: EH197_15765.
* 3-Methyl-2-oxobutanoic acid => alpha-Isopropylmalate. alpha-Isopropylmalate + CoA <=> Acetyl-CoA + 3-Methyl-2-oxobutanoic acid + H2O (R01213, EC 2.3.3.13). Catalysed by 2-isopropylmalate synthase: EH197_19725.
* alpha-Isopropylmalate => (2R,3S)-3-Isopropylmalate. (2R,3S)-3-Isopropylmalate <=> alpha-Isopropylmalate (R10170, EC 4.2.1.33). Catalysed by 3-isopropylmalate/(R)-2-methylmalate dehydratase large subunit: leuC; 3-isopropylmalate/(R)-2-methylmalate dehydratase small subunit: leuD.
* (2R,3S)-3-Isopropylmalate => 4-Methyl-2-oxopentanoate. (2R,3S)-3-Isopropylmalate + NAD+ <=> 4-Methyl-2-oxopentanoate + CO2 + NADH + H+ (R10052, EC 1.1.1.85). Catalysed by 3-isopropylmalate dehydrogenase: leuB.
* L-Aspartate => L-Alanine. L-Aspartate <=> L-Alanine + CO2 (R00397, EC 4.1.1.12). Catalysed by aspartate 4-decarboxylase: aspD (EH197_06745), EH197_21350.
* L-Aspartate => L-Asparagine. ATP + L-Aspartate + L-Glutamine + H2O <=> AMP + Diphosphate + L-Asparagine + L-Glutamate (R00578, EC 6.3.5.4). Catalysed by asparagine synthase (glutamine-hydrolysing): asnB (EH197_15550).
* L-Glutamate => L-Glutamine. ATP + L-Glutamate + Ammonia <=> ADP + Orthophosphate + L-Glutamine (R00253, EC 6.3.1.2). Catalysed by glutamine synthetase: glnA (EH197_12940).
* L-Glutamine => L-Glutamate. 2 L-Glutamate + NADP+ <=> L-Glutamine + 2-Oxoglutarate + NADPH + H+ (R00114, EC 1.4.1.13). Catalysed by glutamate synthase (NADPH) large chain: EH197_19030; glutamate synthase (NADPH) small chain: gltA (EH197_15690), EH197_19025.
* L-Threonine <=> Glycine. L-Threonine <=> Glycine + Acetaldehyde (R00751, EC 4.1.2.48). Catalysed by threonine aldolase: EH197_20670.
* Glycine <=> L-Serine. 5,10-Methylenetetrahydrofolate + Glycine + H2O <=> Tetrahydrofolate + L-Serine (R00945, EC 2.1.2.1). Catalysed by glycine hydroxymethyltransferase: EH197_19490.
* L-Serine => Pyruvate. L-Serine <=> Pyruvate + Ammonia (R00220, EC 4.3.1.17, 4.3.1.19). Catalysed by L-serine dehydratase: sdaAA (EH197_12035), sdaAB (EH197_12040); threonine dehydratase: tdcB, ilvA.
* (S)-1-Pyrroline-5-carboxylate => L-Proline. L-Proline + NAD+ <=> (S)-1-Pyrroline-5-carboxylate + NADH + H+ (R01248, EC 1.5.1.2). Catalysed by pyrroline-5-carboxylate reductase: proC.
* O-Phospho-L-serine => L-Cysteine. O-Phospho-L-serine + Hydrogen sulfide <=> L-Cysteine + Orthophosphate (R07274, EC 2.5.1.47). Catalysed by cysteine synthase: cysK, EH197_23070.
* L-Histidinol => L-Histidine. L-Histidinol + 2 NAD+ + H2O <=> L-Histidine + 2 NADH + 2 H+ (R01158, EC 1.1.1.23). Catalysed by histidinol dehydrogenase: hisD.
* L-Leucine <=> 4-Methyl-2-oxopentanoate. L-Leucine + 2-Oxoglutarate <=> 4-Methyl-2-oxopentanoate + L-Glutamate (R01090, EC 2.6.1.42). Catalysed by branched-chain amino acid aminotransferase: EH197_15010.

[Modules complete in this genome]
* Lysine biosynthesis, DAP dehydrogenase pathway, aspartate => lysine (M00526)
* Valine/isoleucine biosynthesis, pyruvate => valine / 2-oxobutanoate => isoleucine (M00019)
* Cysteine biosynthesis, serine => cysteine (M00021)
* Tryptophan biosynthesis, chorismate => tryptophan (M00023)
* Histidine biosynthesis, PRPP => histidine (M00026)
* Ornithine biosynthesis, glutamate => ornithine (M00028)
* Formaldehyde assimilation, ribulose monophosphate pathway (M00345)
* Citrate cycle, first carbon oxidation, oxaloacetate => 2-oxoglutarate (M00010)
* Glycolysis, core module involving three-carbon compounds (M00002)
* PRPP biosynthesis, ribose-5P => PRPP (M00005)
* Pentose phosphate pathway, non-oxidative phase, fructose-6P => ribose-5P (M00007)
* Proline biosynthesis, glutamate => proline (M00015)
* Methionine biosynthesis, aspartate => homoserine => methionine (M00017)
* Threonine biosynthesis, aspartate => homoserine => threonine (M00018)
* Isoleucine biosynthesis, threonine => 2-oxobutanoate => isoleucine (M00570)
* Pentose phosphate pathway, archaea, fructose-6P => ribose-5P (M00580)
* Leucine biosynthesis, 2-oxoisovalerate => 2-oxoisocaproate (M00432)
* Arginine biosynthesis, ornithine => arginine (M00844)
